One subsystem of Thiobacillus denitrificans ATCC 25259 (ModelSEED/ProjectNotebooks), a genome-scale metabolic model of Thiobacillus denitrificans ATCC 25259: 7 reactions and 6 genes.
The model file names no subsystems; reactions are grouped by the subsystem or pathway that their identifiers have in BiGG, VMH, KEGG or MetaCyc, so a group may be only a fragment of its pathway.

1. ATP:thiamin pyrophosphotransferase, EC 2.7.6.2
   Thiamin + ATP <-> AMP + TPP  (cytosol)
   Genes: GAP

2. ATP:thiamin-phosphate phosphotransferase, EC 2.7.4.16
   ATP + Thiamine phosphate <-> TPP + ADP  (cytosol)
   Genes: peg_2138

3. 1-Deoxy-D-xylulose-5-phosphate pyruvate-lyase (carboxylating), EC 2.2.1.7
   Glyceraldehyde3-phosphate + Pyruvate + H+ -> 1-deoxy-D-xylulose5-phosphate + CO2  (cytosol)
   Genes: peg_348

4. glycine oxidase, EC 1.4.3.19
   Glycine -> Iminoglycine + 3 H+  (cytosol)
   Genes: peg_1963

5. ATP:4-amino-5-hydroxymethyl-2-methylpyrimidine 5-phosphotransferase, EC 2.7.1.49
   Toxopyrimidine + ATP <-> 4-Amino-5-phosphomethyl-2-methylpyrimidine + ADP  (cytosol)
   Genes: peg_2628

6. ATP:4-amino-2-methyl-5-phosphomethylpyrimidine phosphotransferase, EC 2.7.4.7
   4-Amino-5-phosphomethyl-2-methylpyrimidine + ATP <-> 4-Amino-2-methyl-5-diphosphomethylpyrimidine + ADP  (cytosol)
   Genes: peg_2628

7. 2-Methyl-4-amino-5-hydroxymethylpyrimidine-diphosphate:4-methyl-5-, EC 2.5.1.3
   4-Methyl-5--2-phosphoethyl-thiazole + 4-Amino-2-methyl-5-diphosphomethylpyrimidine + H+ <-> PPi + Thiamine phosphate  (cytosol)
   Genes: peg_2629

Subsystem: Thiamine metabolism